1328.20 (emmamglass/ProbioticsAndWomensHealth): Citrate cycle (TCA cycle)
Organism: Streptococcus anginosus
6 reactions and 6 genes.
The model file names no subsystems; reactions are grouped by the subsystem or pathway that their identifiers have in BiGG, VMH, KEGG or MetaCyc, so a group may be only a fragment of its pathway.
Identifiers like sang:SAIN_0529 are KEGG genes, often of other species, which seem to stand in for this genome's matching genes.

1. Citrate Synthase, EC 2.3.3.1, 2.3.3.16, 2.3.3.3
   H2O + Acetyl-CoA + Oxaloacetate -> Citrate + CoA + H+  (cytosol)
   Genes: sang:SAIN_0529

2. Aconitate Hydratase, EC 4.2.1.3, 4.2.1.4
   Citrate <-> H2O + cis-Aconitate  (cytosol)
   Genes: sang:SAIN_0528

3. Aconitate Hydratase, Cytoplasmic, Putative / Citrate Hydro-Lyase/Aconitase, Putative, EC 4.2.1.3
   cis-Aconitate + H2O <-> Isocitrate  (cytosol)
   Genes: sang:SAIN_0528

4. Isocitrate:Nadp+ Oxidoreductase, EC 1.1.1.42
   Isocitrate + NADP <-> NADPH + H+ + Oxalosuccinate  (cytosol)
   Genes: sang:SAIN_0530

5. IDH (ambiguous), EC 1.1.1.42, 4.1.1.-
   Oxalosuccinate + H+ -> CO2 + 2-Oxoglutarate  (cytosol)
   Genes: sang:SAIN_0530

6. Complex_II, EC 1.3.5.1
   Q + Succinate <-> Fumarate + QH2  (cytosol)
   Genes: scd:Spica_2431 or ful:C4N20_15535 or lpd:AYR62_15150

Genes: sang:SAIN_0530, sang:SAIN_0529, scd:Spica_2431, ful:C4N20_15535, lpd:AYR62_15150, sang:SAIN_0528